One subsystem of Path2Models BMID000000141082, a genome-scale metabolic model of Melissococcus plutonius (strain ATCC 35311 / CIP 104052 / LMG 20360 / NCIMB 702443): 26 reactions and 18 genes.
The model assigns no subsystems; reactions are grouped by the KEGG pathway of their KEGG reaction, so a group may be only a fragment of its pathway. Arrows are two-way because the pipeline did not curate directions.

1. 5,10-Methylenetetrahydrofolate:dUMP C-methyltransferase, EC 2.1.1.45
   (6R)-5,10-methylenetetrahydrofolate + dUMP <-> dTMP + dihydrofolate(2-)  (intracellular)
   Genes: MPTP_1080 or MetaCyc_GH20_1080_MONOMER
   KEGG R02101

2. 5,6,7,8-tetrahydrofolate:NAD+ oxidoreductase, EC 1.5.1.3
   H(+) + NADH(2-) + dihydrofolate(2-) <-> (6S)-5,6,7,8-tetrahydrofolate + NAD(+)  (intracellular)
   Genes: MPTP_1081
   KEGG R00936

3. dihydrofolate:NAD+ oxidoreductase, EC 1.5.1.3
   H(+) + NADH(2-) + folate <-> dihydrofolate(2-) + NAD(+)  (intracellular)
   Genes: MPTP_1081
   KEGG R02235

4. 5,6,7,8-tetrahydrofolate:NADP+ oxidoreductase, EC 1.5.1.3
   H(+) + dihydrofolate(2-) + NADPH <-> NADP(+) + (6S)-5,6,7,8-tetrahydrofolate  (intracellular)
   Genes: MPTP_1081 or MetaCyc_GH20_1081_MONOMER
   KEGG R00939

5. dihydrofolate:NADP+ oxidoreductase, EC 1.5.1.3
   H(+) + NADPH + folate <-> dihydrofolate(2-) + NADP(+)  (intracellular)
   Genes: MPTP_1081
   KEGG R02236

6. 5,10-methylenetetrahydrofolate:NADP+ oxidoreductase, EC 1.5.1.5
   (6R)-5,10-methylenetetrahydrofolate + NADP(+) <-> (6R)-5,10-methenyltetrahydrofolate + NADPH  (intracellular)
   Genes: MPTP_0756 or MetaCyc_GH20_756_MONOMER
   KEGG R01220

7. R04326, EC 2.1.2.2
   H2O + N(1)-(5-phospho-D-ribosyl)glycinamide(1-) + (6R)-5,10-methenyltetrahydrofolate <-> 2 H(+) + N(2)-formyl-N(1)-(5-phospho-D-ribosyl)glycinamide(2-) + (6S)-5,6,7,8-tetrahydrofolate  (intracellular)
   Genes: MPTP_1351
   KEGG R04326

8. 10-Formyltetrahydrofolate:5'-phosphoribosylglycinamide formyltransferase, EC 2.1.2.2
   H(+) + N(2)-formyl-N(1)-(5-phospho-D-ribosyl)glycinamide(2-) + (6S)-5,6,7,8-tetrahydrofolate <-> 10-formyltetrahydrofolate(2-) + N(1)-(5-phospho-D-ribosyl)glycinamide(1-)  (intracellular)
   Genes: MPTP_1351 or MPTP_1168 or MPTP_1350 or MetaCyc_GH20_1351_MONOMER
   KEGG R04325

9. 10-Formyltetrahydrofolate:5'-phosphoribosyl-5-amino-4-imidazolecarboxamide formyltransferase, EC 2.1.2.3
   10-formyltetrahydrofolate(2-) + 5-amino-1-(5-phospho-D-ribosyl)imidazole-4-carboxamide(2-) <-> 5-formamido-1-(5-phospho-D-ribosyl)imidazole-4-carboxamide(2-) + (6S)-5,6,7,8-tetrahydrofolate  (intracellular)
   Genes: MPTP_1350 or MPTP_1168 or MPTP_1351 or MetaCyc_GH20_1349_MONOMER or MetaCyc_GH20_1350_MONOMER
   KEGG R04560

10. 5,10-Methylenetetrahydrofolate:glycine hydroxymethyltransferase, EC 2.1.2.1
   (6R)-5,10-methylenetetrahydrofolate + H2O + glycine <-> L-serine + (6S)-5,6,7,8-tetrahydrofolate  (intracellular)
   Genes: MPTP_1543 or MetaCyc_GH20_1543_MONOMER
   KEGG R00945

11. 10-Formyltetrahydrofolate:L-methionyl-tRNA N-formyltransferase, EC 2.1.2.9
   (6S)-5,6,7,8-tetrahydrofolate + N-formylmethionyl-tRNA(fMet) <-> 10-formyltetrahydrofolate(2-) + Met-tRNA(Met)  (intracellular)
   Genes: MPTP_0246
   KEGG R03940

12. 5,10-Methenyltetrahydrofolate 5-hydrolase (decyclizing), EC 3.5.4.9, 6.3.4.3
   H2O + (6R)-5,10-methenyltetrahydrofolate <-> H(+) + 10-formyltetrahydrofolate(2-)  (intracellular)
   Genes: MPTP_0756 or MetaCyc_GH20_756_MONOMER
   KEGG R01655

13. Formate:tetrahydrofolate ligase (ADP-forming), EC 3.5.4.9, 6.3.4.3
   ATP + formate + (6S)-5,6,7,8-tetrahydrofolate <-> 10-formyltetrahydrofolate(2-) + ADP + phosphate  (intracellular)
   Genes: MPTP_1168 or MPTP_1350 or MPTP_1351 or MetaCyc_GH20_1168_MONOMER
   KEGG R00943

14. 10-Formyltetrahydrofolate amidohydrolase, EC 3.5.1.10
   H2O + 10-formyltetrahydrofolate(2-) <-> H(+) + formate + (6S)-5,6,7,8-tetrahydrofolate  (intracellular)
   KEGG R00944

15. 5,6,7,8-tetrahydrofolate:NAD+ oxidoreductase, EC 1.5.1.3
   2 H(+) + 2 NADH(2-) + folate <-> (6S)-5,6,7,8-tetrahydrofolate + 2 NAD(+)  (intracellular)
   Genes: MPTP_1081
   KEGG R00937

16. 5,10-methylenetetrahydrofolate:NAD+ oxidoreductase, EC 1.5.1.15, 1.5.1.5
   (6R)-5,10-methylenetetrahydrofolate + NAD(+) <-> NADH(2-) + (6R)-5,10-methenyltetrahydrofolate  (intracellular)
   Genes: MPTP_0756 or MetaCyc_GH20_756_MONOMER
   KEGG R01218

17. 5-Formyltetrahydrofolate cyclo-ligase (ADP-forming), EC 6.3.3.2
   H(+) + ATP + 5-Formyltetrahydrofolate <-> H(+) + (6R)-5,10-methenyltetrahydrofolate + ADP + phosphate  (intracellular)
   Genes: MPTP_0600
   KEGG R02301

18. 5-Formiminotetrahydrofolate ammonia-lyase (cyclizing), EC 4.3.1.4
   2 H(+) + 5-formimidoyltetrahydrofolate(2-) <-> NH4(+) + (6R)-5,10-methenyltetrahydrofolate  (intracellular)
   KEGG R02302

19. S-aminomethyldihydrolipoylprotein:(6S)-tetrahydrofolate aminomethyltransferase (ammonia-forming), EC 2.1.2.10
   NH4(+) + dihydrolipoylprotein + (6R)-5,10-methylenetetrahydrofolate <-> (6S)-5,6,7,8-tetrahydrofolate + S(8)-aminomethyldihydrolipoylprotein  (intracellular)
   Genes: MPTP_1543
   KEGG R04125

20. 5,6,7,8-tetrahydrofolate:NADP+ oxidoreductase, EC 1.5.1.3
   2 H(+) + 2 NADPH + folate <-> 2 NADP(+) + (6S)-5,6,7,8-tetrahydrofolate  (intracellular)
   Genes: MPTP_1081
   KEGG R00940

21. 5,10-Methylenetetrahydrofolate:D-alanine 2-hydroxymethyltransferase, EC 2.1.2.7
   D-alanine zwitterion + (6R)-5,10-methylenetetrahydrofolate + H2O <-> 2-methylserine zwitterion + (6S)-5,6,7,8-tetrahydrofolate  (intracellular)
   Genes: MPTP_1543
   KEGG R01225

22. 5-Methyltetrahydrofolate:L-homocysteine S-methyltransferase, EC 2.1.1.13, 2.1.1.14
   L-methionine zwitterion + (6S)-5,6,7,8-tetrahydrofolate <-> homocysteine zwitterion + 5-methyltetrahydrofolate(2-)  (intracellular)
   KEGG R00946

23. 5-methyltetrahydrofolate:NAD+ oxidoreductase, EC 1.5.1.20
   H(+) + NADH(2-) + (6R)-5,10-methylenetetrahydrofolate <-> 5-methyltetrahydrofolate(2-) + NAD(+)  (intracellular)
   KEGG R07168

24. Trimethylsulfonium:tetrahydrofolate N-methyltransferase, EC 2.1.1.19
   H(+) + 5-methyltetrahydrofolate(2-) + dimethyl sulfide <-> trimethylsulfonium + (6S)-5,6,7,8-tetrahydrofolate  (intracellular)
   KEGG R02573

25. 5-Formiminotetrahydrofolate:glycine N-formiminotransferase, EC 2.1.2.4
   glycine + 5-formimidoyltetrahydrofolate(2-) <-> N-formimidoylglycine zwitterion + (6S)-5,6,7,8-tetrahydrofolate  (intracellular)
   Genes: MetaCyc_GH20_934_MONOMER
   KEGG R02729

26. 5-methyltetrahydrofolate:ferredoxin oxidoreductase, EC 1.5.7.1
   2 H(+) + 2 reduced ferredoxin + (6R)-5,10-methylenetetrahydrofolate <-> 2 oxidized ferredoxin + 5-methyltetrahydrofolate(2-)  (intracellular)
   KEGG R01217

Genes: MPTP_1351, MPTP_1168, MPTP_1350, MetaCyc_GH20_1351_MONOMER, MetaCyc_GH20_1349_MONOMER, MetaCyc_GH20_1350_MONOMER, MPTP_1080, MetaCyc_GH20_1080_MONOMER, MPTP_1543, MetaCyc_GH20_1543_MONOMER, MPTP_1081, MetaCyc_GH20_1081_MONOMER, MPTP_0756, MetaCyc_GH20_756_MONOMER, MPTP_0600, MPTP_0246, MetaCyc_GH20_1168_MONOMER, MetaCyc_GH20_934_MONOMER

Subsystem: One carbon pool by folate